Lactobacillus casei strain W14 (Tjmoutinho/Lactobacillus): Methane metabolism
Organism: Lacticaseibacillus casei
3 reactions and 5 genes.
The model file names no subsystems; reactions are grouped by the subsystem or pathway that their identifiers have in BiGG, VMH, KEGG or MetaCyc, so a group may be only a fragment of its pathway.

reaction | equation | compartment | EC | gene rule | PMID
ATP:D-fructose-6-phosphate 1-phosphotransferase | ATP + D-fructose-6-phosphate ⇌ ADP + H+ + D-fructose-1,6-bisphosphate | cytosol | 2.7.1.11 | 1582__SBML_DOTVSBML_DOT__peg_._230 or 1582__SBML_DOTVSBML_DOT__peg_._78 | -
D-Fructose-1,6-bisphosphate 1-phosphohydrolase | H2O + D-fructose-1,6-bisphosphate → Phosphate + D-fructose-6-phosphate | cytosol | 3.1.3.11 | 1582__SBML_DOTVSBML_DOT__peg_._2007 or 1582__SBML_DOTVSBML_DOT__peg_._79 | -
D-fructose-1,6-bisphosphate D-glyceraldehyde-3-phosphate-lyase (glycerone-phosphate-forming) | D-fructose-1,6-bisphosphate ⇌ Glycerone-phosphate + Glyceraldehyde3-phosphate | cytosol | 4.1.2.13 | 1582__SBML_DOTVSBML_DOT__peg_._2232 | -

Genes: 1582__SBML_DOTVSBML_DOT__peg_._230, 1582__SBML_DOTVSBML_DOT__peg_._78, 1582__SBML_DOTVSBML_DOT__peg_._2007, 1582__SBML_DOTVSBML_DOT__peg_._79, 1582__SBML_DOTVSBML_DOT__peg_._2232